Lysine biosynthesis in Propionibacterium acnes 266
Subsystem of Path2Models BMID000000142828, a genome-scale metabolic model of Propionibacterium acnes 266. It holds 14 reactions and 14 genes.
The model assigns no subsystems; reactions are grouped by the KEGG pathway of their KEGG reaction, so a group may be only a fragment of its pathway. Arrows are two-way because the pipeline did not curate directions.

1. ATP:L-aspartate 4-phosphotransferase (MNXR861_i), EC 2.7.2.4
   ATP + L-aspartate(1-) <=> 4-phosphonato-L-aspartic acid(2-) + ADP  (intracellular)
   Genes: PAZ_c22300
   KEGG R00480

2. L-Aspartate-4-semialdehyde:NADP+ oxidoreductase (phosphorylating) (MNXR832_i), EC 1.2.1.11
   H(+) + 4-phosphonato-L-aspartic acid(2-) + NADPH <=> L-aspartate 4-semialdehyde + NADP(+) + phosphate  (intracellular)
   Genes: PAZ_c03370
   KEGG R02291

3. L-Homoserine:NAD+ oxidoreductase (MNXR3044_i), EC 1.1.1.3
   H(+) + NADH(2-) + L-aspartate 4-semialdehyde <=> L-homoserine zwitterion + NAD(+)  (intracellular)
   Genes: PAZ_c13080
   KEGG R01773

4. L-homoserine:NADP+ oxidoreductase (MNXR3045_i), EC 1.1.1.3
   H(+) + L-aspartate 4-semialdehyde + NADPH <=> L-homoserine zwitterion + NADP(+)  (intracellular)
   Genes: PAZ_c13080
   KEGG R01775

5. 2,3,4,5-Tetrahydrodipicolinate:NADP+ oxidoreductase (MNXR1556_i), EC 1.3.1.26
   H(+) + NADPH + (S)-2,3-dihydrodipicolinate <=> (S)-2,3,4,5-tetrahydrodipicolinate(2-) + NADP(+)  (intracellular)
   Genes: PAZ_c15580 or PAZ_c23740
   KEGG R04199

6. 2,3,4,5-Tetrahydrodipicolinate:NAD+ oxidoreductase (MNXR15595_i), EC 1.3.1.26
   H(+) + NADH(2-) + (S)-2,3-dihydrodipicolinate <=> (S)-2,3,4,5-tetrahydrodipicolinate(2-) + NAD(+)  (intracellular)
   Genes: PAZ_c15580 or PAZ_c23740
   KEGG R04198

7. Succinyl-CoA:2,3,4,5-tetrahydropyridine-2,6-dicarboxylate N-succinyltransferase (MNXR5036_i), EC 2.3.1.117
   H2O + (S)-2,3,4,5-tetrahydrodipicolinate(2-) + succinyl-CoA(5-) <=> CoA + L-2-succinylamino-6-oxoheptanedioate(3-)  (intracellular)
   Genes: PAZ_c06680
   KEGG R04365

8. L-aspartate-4-semialdehyde hydro-lyase [adding pyruvate and cyclizing; (2S,4S)-4-hydroxy-2,3,4,5-tetrahydrodipicolinate-forming] (MNXR61396_i), EC 4.3.3.-, 4.3.3.7
   pyruvate + L-aspartate 4-semialdehyde <=> H(+) + H2O + (4S)-4-hydroxy-2,3,4,5-tetrahydro-(2S)-dipicolinate  (intracellular)
   Genes: PAZ_c06800 or PAZ_c20870
   KEGG R10147

9. UDP-N-acetylmuramoyl-L-alanyl-D-glutamyl-meso-2,6-diaminoheptanedioate:D-alanyl-D-alanine ligase(ADP-forming) (MNXR5251_i), EC 6.3.2.10, 6.3.2.15
   H(+) + UDP-N-acetylmuramoyl-L-alanyl-D-glutamyl-6-carboxy-L-lysyl-D-alanyl-D-alanine + ADP + phosphate <=> UDP-N-acetylmuramoyl-L-alanyl-D-gamma-glutamyl-meso-2,6-diaminoheptanedioate(4-) + ATP + D-alanyl-D-alanine  (intracellular)
   Genes: PAZ_c08030
   KEGG R04617

10. UDP-N-acetylmuramoyl-L-alanyl-D-glutamate:(L)-meso-2,6-diaminoheptanedioate gamma-ligase (ADP-forming) (MNXR5186_i), EC 6.3.2.13
   H(+) + UDP-N-acetylmuramoyl-L-alanyl-D-gamma-glutamyl-meso-2,6-diaminoheptanedioate(4-) + ADP + phosphate <=> ATP + meso-2,6-diaminopimelic acid dizwitterion + UDP-N-acetylmuramoyl-L-alanyl-D-glutamate(4-)  (intracellular)
   Genes: PAZ_c08020
   KEGG R02788

11. LL-2,6-Diaminoheptanedioate 2-epimerase (MNXR1432_i), EC 5.1.1.7
   (2S,6S)-2,6-diaminopimelic acid dizwitterion <=> meso-2,6-diaminopimelic acid dizwitterion  (intracellular)
   Genes: PAZ_c10620
   KEGG R02735

12. meso-2,6-diaminoheptanedioate carboxy-lyase (L-lysine-forming) (MNXR1430_i), EC 4.1.1.20
   H(+) + meso-2,6-diaminopimelic acid dizwitterion <=> CO(2) + L-lysinium(1+)  (intracellular)
   Genes: PAZ_c13090
   KEGG R00451

13. N-Succinyl-LL-2,6-diaminoheptanedioate amidohydrolase (MNXR4792_i), EC 3.5.1.18
   succinate(2-) + (2S,6S)-2,6-diaminopimelic acid dizwitterion <=> N-(3-carboxylatopropionyl)-LL-2,6-diaminopimelate(2-) + H2O  (intracellular)
   Genes: PAZ_c06740
   KEGG R02734

14. 2-Hydroxybutane-1,2,4-tricarboxylate hydro-lyase (MNXR3441_i), EC 4.2.1.114, 4.2.1.36, 4.2.1.79
   H2O + but-1-ene-1,2,4-tricarboxylate <=> (2R)-homocitrate  (intracellular)
   Genes: PAZ_c11050
   KEGG R03444

Genes: PAZ_c22300, PAZ_c03370, PAZ_c13080, PAZ_c08030, PAZ_c06800, PAZ_c20870, PAZ_c15580, PAZ_c23740, PAZ_c06680, PAZ_c06740, PAZ_c10620, PAZ_c13090, PAZ_c08020, PAZ_c11050